modelPP_HSA (edkerk/pcSecYeastSpecies): Reactions with no subsystem (part 47 of 129)
Organism: Komagataella phaffii GS115
18092 reactions and 849 genes.

reaction | equation | compartment | EC | gene rule | PMID
r_PAS_chr2-1_0549_SP_degradation | 27 H2O + 27 ATP + PAS_chr2-1_0549_sp => 27 H+ + 27 Phosphate + 27 ADP + L-Methionine + 4 L-Serine + L-Alanine + Glycine + 2 L-Arginine + L-Phenylalanine + L-Lysine + L-Tyrosine + L-Threonine + 2 L-Leucine + L-Histidine + 3 L-Proline + 2 L-Isoleucine | cytoplasm | - | - | -
r_PAS_chr2-1_0554_subunit_degradation | 159 H2O + 159 ATP + PAS_chr2-1_0554_subunit => 159 H+ + 159 Phosphate + 4 L-Glutamine + 8 L-Glutamate + 159 ADP + 4 L-Methionine + 13 L-Serine + 8 L-Alanine + 7 L-Aspartate + 6 Glycine + 6 L-Asparagine + 5 L-Arginine + 5 L-Phenylalanine + 11 L-Lysine + 4 L-Tyrosine + 9 L-Threonine + 8 L-Cysteine + 9 L-Leucine + L-Histidine + 9 L-Valine + 4 L-Proline + 3 L-Isoleucine | cytoplasm | - | - | -
r_PAS_chr2-1_0580_SP_degradation | 31 H2O + 31 ATP + PAS_chr2-1_0580_sp => 31 H+ + 31 Phosphate + 31 ADP + 2 L-Methionine + L-Serine + 2 L-Alanine + 2 Glycine + 5 L-Phenylalanine + 2 L-Lysine + L-Tyrosine + L-Threonine + L-Cysteine + 2 L-Leucine + 2 L-Histidine + 2 L-Valine + L-Isoleucine | cytoplasm | - | - | -
r_PAS_chr2-1_0649_subunit_degradation | 707 H2O + 707 ATP + PAS_chr2-1_0649_subunit => 707 H+ + 707 Phosphate + 17 L-Glutamine + 23 L-Glutamate + 707 ADP + 14 L-Methionine + 44 L-Serine + 35 L-Alanine + 18 L-Aspartate + 42 Glycine + 20 L-Asparagine + 21 L-Arginine + 16 L-Tryptophan + 50 L-Phenylalanine + 19 L-Lysine + 27 L-Tyrosine + 37 L-Threonine + 9 L-Cysteine + 42 L-Leucine + 6 L-Histidine + 41 L-Valine + 20 L-Proline + 44 L-Isoleucine | cytoplasm | - | - | -
r_PAS_chr2-1_0668_subunit_degradation | 1046 H2O + 1046 ATP + PAS_chr2-1_0668_subunit => 1046 H+ + 1046 Phosphate + 16 L-Glutamine + 60 L-Glutamate + 1046 ADP + 11 L-Methionine + 66 L-Serine + 31 L-Alanine + 69 L-Aspartate + 22 Glycine + 50 L-Asparagine + 46 L-Arginine + 12 L-Tryptophan + 46 L-Phenylalanine + 65 L-Lysine + 31 L-Tyrosine + 42 L-Threonine + 91 L-Leucine + 19 L-Histidine + 49 L-Valine + 36 L-Proline + 44 L-Isoleucine | cytoplasm | - | - | -
r_PAS_chr2-1_0673_subunit_degradation | 599 H2O + 599 ATP + PAS_chr2-1_0673_subunit => 599 H+ + 599 Phosphate + 19 L-Glutamine + 29 L-Glutamate + 599 ADP + 13 L-Methionine + 39 L-Serine + 17 L-Alanine + 29 L-Aspartate + 25 Glycine + 23 L-Asparagine + 30 L-Arginine + 7 L-Tryptophan + 22 L-Phenylalanine + 29 L-Lysine + 21 L-Tyrosine + 21 L-Threonine + 5 L-Cysteine + 40 L-Leucine + 16 L-Histidine + 23 L-Valine + 21 L-Proline + 33 L-Isoleucine | cytoplasm | - | - | -
r_PAS_chr2-1_0687_SP_degradation | 27 H2O + 27 ATP + PAS_chr2-1_0687_sp => 27 H+ + 27 Phosphate + L-Glutamate + 27 ADP + 2 L-Methionine + 5 L-Alanine + 2 Glycine + L-Asparagine + 4 L-Phenylalanine + 2 L-Threonine + L-Cysteine + L-Leucine + 2 L-Proline | cytoplasm | - | - | -
r_PAS_chr2-1_0692_SP_degradation | 27 H2O + 27 ATP + PAS_chr2-1_0692_sp => 27 H+ + 27 Phosphate + 27 ADP + L-Methionine + L-Serine + 2 L-Alanine + 2 Glycine + L-Tryptophan + L-Phenylalanine + L-Lysine + 2 L-Tyrosine + 2 L-Threonine + L-Cysteine + 4 L-Leucine + L-Valine + 2 L-Isoleucine | cytoplasm | - | - | -
r_PAS_chr2-1_0694_subunit_degradation | 952 H2O + 952 ATP + PAS_chr2-1_0694_subunit => 952 H+ + 952 Phosphate + 23 L-Glutamine + 55 L-Glutamate + 952 ADP + 14 L-Methionine + 74 L-Serine + 27 L-Alanine + 49 L-Aspartate + 24 Glycine + 39 L-Asparagine + 33 L-Arginine + 3 L-Tryptophan + 25 L-Phenylalanine + 44 L-Lysine + 16 L-Tyrosine + 43 L-Threonine + 6 L-Cysteine + 99 L-Leucine + 17 L-Histidine + 51 L-Valine + 31 L-Proline + 61 L-Isoleucine | cytoplasm | - | - | -
r_PAS_chr2-1_0695_SP_degradation | 27 H2O + 27 ATP + PAS_chr2-1_0695_sp => 27 H+ + 27 Phosphate + L-Glutamate + 27 ADP + L-Methionine + L-Aspartate + 4 L-Asparagine + L-Phenylalanine + L-Lysine + 2 L-Tyrosine + 5 L-Threonine + L-Leucine + L-Valine + L-Proline + 2 L-Isoleucine | cytoplasm | - | - | -
r_PAS_chr2-1_0697_subunit_degradation | 1943 H2O + 1943 ATP + PAS_chr2-1_0697_subunit => 1943 H+ + 1943 Phosphate + 76 L-Glutamine + 108 L-Glutamate + 1943 ADP + 24 L-Methionine + 132 L-Serine + 62 L-Alanine + 76 L-Aspartate + 57 Glycine + 88 L-Asparagine + 63 L-Arginine + 19 L-Tryptophan + 74 L-Phenylalanine + 103 L-Lysine + 61 L-Tyrosine + 76 L-Threonine + 26 L-Cysteine + 155 L-Leucine + 31 L-Histidine + 89 L-Valine + 77 L-Proline + 99 L-Isoleucine | cytoplasm | - | - | -
r_PAS_chr2-1_0698_subunit_degradation | 404 H2O + 404 ATP + PAS_chr2-1_0698_subunit => 404 H+ + 404 Phosphate + 12 L-Glutamine + 13 L-Glutamate + 404 ADP + 6 L-Methionine + 38 L-Serine + 18 L-Alanine + 21 L-Aspartate + 21 Glycine + 9 L-Asparagine + 11 L-Arginine + 4 L-Tryptophan + 19 L-Phenylalanine + 21 L-Lysine + 10 L-Tyrosine + 17 L-Threonine + 2 L-Cysteine + 27 L-Leucine + 5 L-Histidine + 18 L-Valine + 19 L-Proline + 21 L-Isoleucine | cytoplasm | - | - | -
r_PAS_chr2-1_0716_subunit_degradation | 728 H2O + 728 ATP + PAS_chr2-1_0716_subunit => 728 H+ + 728 Phosphate + 24 L-Glutamine + 23 L-Glutamate + 728 ADP + 15 L-Methionine + 44 L-Serine + 50 L-Alanine + 31 L-Aspartate + 37 Glycine + 34 L-Asparagine + 24 L-Arginine + 4 L-Tryptophan + 17 L-Phenylalanine + 35 L-Lysine + 18 L-Tyrosine + 30 L-Threonine + 10 L-Cysteine + 42 L-Leucine + 20 L-Histidine + 37 L-Valine + 28 L-Proline + 38 L-Isoleucine | cytoplasm | - | - | -
r_PAS_chr2-1_0727_SP_degradation | 27 H2O + 27 ATP + PAS_chr2-1_0727_sp => 27 H+ + 27 Phosphate + 2 L-Glutamine + 27 ADP + 2 L-Methionine + L-Serine + 2 L-Alanine + Glycine + L-Lysine + L-Tyrosine + L-Threonine + L-Cysteine + 4 L-Leucine + L-Histidine + L-Valine + L-Proline + 2 L-Isoleucine | cytoplasm | - | - | -
r_PAS_chr2-1_0739_SP_degradation | 20 H2O + 20 ATP + PAS_chr2-1_0739_sp => 20 H+ + 20 Phosphate + L-Glutamate + 20 ADP + L-Methionine + L-Serine + L-Alanine + 2 L-Phenylalanine + L-Tyrosine + 2 L-Threonine + 2 L-Leucine + 3 L-Valine + L-Proline + L-Isoleucine | cytoplasm | - | - | -
r_PAS_chr2-1_0751_SP_degradation | 27 H2O + 27 ATP + PAS_chr2-1_0751_sp => 27 H+ + 27 Phosphate + 27 ADP + L-Methionine + 2 L-Alanine + Glycine + L-Asparagine + L-Arginine + L-Tryptophan + 2 L-Phenylalanine + L-Lysine + 2 L-Tyrosine + 2 L-Threonine + L-Leucine + 3 L-Valine + 2 L-Proline + L-Isoleucine | cytoplasm | - | - | -
r_PAS_chr2-1_0753_SP_degradation | 27 H2O + 27 ATP + PAS_chr2-1_0753_sp => 27 H+ + 27 Phosphate + 27 ADP + 2 L-Methionine + L-Serine + 3 L-Alanine + 3 L-Phenylalanine + L-Lysine + 3 L-Tyrosine + L-Threonine + 4 L-Leucine + L-Histidine + L-Valine + L-Isoleucine | cytoplasm | - | - | -
r_PAS_chr2-1_0756_subunit_degradation | 1875 H2O + 1875 ATP + PAS_chr2-1_0756_subunit => 1875 H+ + 1875 Phosphate + 44 L-Glutamine + 90 L-Glutamate + 1875 ADP + 29 L-Methionine + 111 L-Serine + 87 L-Alanine + 79 L-Aspartate + 73 Glycine + 75 L-Asparagine + 84 L-Arginine + 16 L-Tryptophan + 77 L-Phenylalanine + 87 L-Lysine + 59 L-Tyrosine + 92 L-Threonine + 24 L-Cysteine + 137 L-Leucine + 21 L-Histidine + 107 L-Valine + 55 L-Proline + 97 L-Isoleucine | cytoplasm | - | - | -
r_PAS_chr2-1_0759_SP_degradation | 27 H2O + 27 ATP + PAS_chr2-1_0759_sp => 27 H+ + 27 Phosphate + L-Glutamine + L-Glutamate + 27 ADP + L-Methionine + L-Serine + L-Aspartate + Glycine + 2 L-Tryptophan + 2 L-Phenylalanine + 2 L-Lysine + L-Threonine + L-Cysteine + 6 L-Leucine + L-Proline | cytoplasm | - | - | -
r_PAS_chr2-1_0760_subunit_degradation | 305 H2O + 305 ATP + PAS_chr2-1_0760_subunit => 305 H+ + 305 Phosphate + 11 L-Glutamine + 22 L-Glutamate + 305 ADP + 8 L-Methionine + 16 L-Serine + 15 L-Alanine + 11 L-Aspartate + 11 Glycine + 9 L-Asparagine + 16 L-Arginine + 2 L-Tryptophan + 11 L-Phenylalanine + 13 L-Lysine + 7 L-Tyrosine + 13 L-Threonine + 3 L-Cysteine + 23 L-Leucine + L-Histidine + 15 L-Valine + 14 L-Proline + 15 L-Isoleucine | cytoplasm | - | - | -
r_PAS_chr2-1_0763_subunit_degradation | 382 H2O + 382 ATP + PAS_chr2-1_0763_subunit => 382 H+ + 382 Phosphate + 11 L-Glutamine + 13 L-Glutamate + 382 ADP + 12 L-Methionine + 19 L-Serine + 16 L-Alanine + 20 L-Aspartate + 27 Glycine + 13 L-Asparagine + 16 L-Arginine + L-Tryptophan + 16 L-Phenylalanine + 16 L-Lysine + 12 L-Tyrosine + 20 L-Threonine + 2 L-Cysteine + 29 L-Leucine + 7 L-Histidine + 22 L-Valine + 8 L-Proline + 15 L-Isoleucine | cytoplasm | - | - | -
r_PAS_chr2-1_0776_subunit_degradation | 1172 H2O + 1172 ATP + PAS_chr2-1_0776_subunit => 1172 H+ + 1172 Phosphate + 30 L-Glutamine + 56 L-Glutamate + 1172 ADP + 15 L-Methionine + 70 L-Serine + 71 L-Alanine + 45 L-Aspartate + 77 Glycine + 54 L-Asparagine + 29 L-Arginine + 10 L-Tryptophan + 48 L-Phenylalanine + 70 L-Lysine + 27 L-Tyrosine + 40 L-Threonine + 5 L-Cysteine + 76 L-Leucine + 16 L-Histidine + 73 L-Valine + 36 L-Proline + 55 L-Isoleucine | cytoplasm | - | - | -
r_PAS_chr2-1_0778_SP_degradation | 22 H2O + 22 ATP + PAS_chr2-1_0778_sp => 22 H+ + 22 Phosphate + 22 ADP + L-Methionine + L-Serine + 3 L-Alanine + L-Tryptophan + L-Phenylalanine + 2 L-Threonine + 3 L-Leucine + L-Histidine + 2 L-Valine + 2 L-Isoleucine | cytoplasm | - | - | -
r_PAS_chr2-1_0786_subunit_degradation | 503 H2O + 503 ATP + PAS_chr2-1_0786_subunit => 503 H+ + 503 Phosphate + 8 L-Glutamine + 16 L-Glutamate + 503 ADP + 10 L-Methionine + 38 L-Serine + 17 L-Alanine + 22 L-Aspartate + 27 Glycine + 17 L-Asparagine + 24 L-Arginine + 8 L-Tryptophan + 21 L-Phenylalanine + 16 L-Lysine + 21 L-Tyrosine + 13 L-Threonine + 10 L-Cysteine + 40 L-Leucine + 15 L-Histidine + 24 L-Valine + 23 L-Proline + 18 L-Isoleucine | cytoplasm | - | - | -
r_PAS_chr2-1_0787_SP_degradation | 26 H2O + 26 ATP + PAS_chr2-1_0787_sp => 26 H+ + 26 Phosphate + L-Glutamate + 26 ADP + L-Methionine + L-Serine + 3 L-Alanine + 2 L-Phenylalanine + 2 L-Threonine + L-Cysteine + 3 L-Leucine + 5 L-Valine + L-Proline | cytoplasm | - | - | -
r_PAS_chr2-1_0807_SP_degradation | 27 H2O + 27 ATP + PAS_chr2-1_0807_sp => 27 H+ + 27 Phosphate + L-Glutamine + L-Glutamate + 27 ADP + L-Methionine + 2 L-Serine + 4 L-Aspartate + 2 Glycine + L-Asparagine + 3 L-Arginine + 2 L-Threonine + 3 L-Proline + L-Isoleucine | cytoplasm | - | - | -
r_PAS_chr2-1_0813_subunit_degradation | 1207 H2O + 1207 ATP + PAS_chr2-1_0813_subunit => 1207 H+ + 1207 Phosphate + 28 L-Glutamine + 51 L-Glutamate + 1207 ADP + 22 L-Methionine + 104 L-Serine + 58 L-Alanine + 44 L-Aspartate + 54 Glycine + 43 L-Asparagine + 16 L-Arginine + 7 L-Tryptophan + 44 L-Phenylalanine + 56 L-Lysine + 18 L-Tyrosine + 58 L-Threonine + 17 L-Cysteine + 97 L-Leucine + 14 L-Histidine + 91 L-Valine + 29 L-Proline + 79 L-Isoleucine | cytoplasm | - | - | -
r_PAS_chr2-1_0853_subunit_degradation | 682 H2O + 682 ATP + PAS_chr2-1_0853_subunit => 682 H+ + 682 Phosphate + 20 L-Glutamine + 35 L-Glutamate + 682 ADP + 7 L-Methionine + 33 L-Serine + 49 L-Alanine + 23 L-Aspartate + 48 Glycine + 28 L-Asparagine + 15 L-Arginine + 6 L-Tryptophan + 23 L-Phenylalanine + 37 L-Lysine + 15 L-Tyrosine + 34 L-Threonine + 4 L-Cysteine + 37 L-Leucine + 9 L-Histidine + 47 L-Valine + 21 L-Proline + 35 L-Isoleucine | cytoplasm | - | - | -
r_PAS_chr2-1_0856_subunit_degradation | 318 H2O + 318 ATP + PAS_chr2-1_0856_subunit => 318 H+ + 318 Phosphate + 11 L-Glutamine + 8 L-Glutamate + 318 ADP + 5 L-Methionine + 21 L-Serine + 14 L-Alanine + 14 L-Aspartate + 19 Glycine + 12 L-Asparagine + 5 L-Arginine + 6 L-Phenylalanine + 25 L-Lysine + 2 L-Tyrosine + 17 L-Threonine + 5 L-Cysteine + 38 L-Leucine + 5 L-Histidine + 14 L-Valine + 4 L-Proline + 21 L-Isoleucine | cytoplasm | - | - | -
r_PAS_chr2-1_0862_subunit_degradation | 482 H2O + 482 ATP + PAS_chr2-1_0862_subunit => 482 H+ + 482 Phosphate + 14 L-Glutamine + 17 L-Glutamate + 482 ADP + 6 L-Methionine + 23 L-Serine + 34 L-Alanine + 23 L-Aspartate + 32 Glycine + 24 L-Asparagine + 16 L-Arginine + 4 L-Tryptophan + 10 L-Phenylalanine + 25 L-Lysine + 14 L-Tyrosine + 20 L-Threonine + 3 L-Cysteine + 35 L-Leucine + 5 L-Histidine + 25 L-Valine + 18 L-Proline + 24 L-Isoleucine | cytoplasm | - | - | -
r_PAS_chr2-1_0864_subunit_degradation | 386 H2O + 386 ATP + PAS_chr2-1_0864_subunit => 386 H+ + 386 Phosphate + 13 L-Glutamine + 19 L-Glutamate + 386 ADP + 8 L-Methionine + 29 L-Serine + 25 L-Alanine + 14 L-Aspartate + 12 Glycine + 11 L-Asparagine + 18 L-Arginine + L-Tryptophan + 7 L-Phenylalanine + 12 L-Lysine + 7 L-Tyrosine + 17 L-Threonine + 3 L-Cysteine + 35 L-Leucine + 6 L-Histidine + 24 L-Valine + 21 L-Proline + 16 L-Isoleucine | cytoplasm | - | - | -
r_PAS_chr2-1_0868_subunit_degradation | 1248 H2O + 1248 ATP + PAS_chr2-1_0868_subunit => 1248 H+ + 1248 Phosphate + 43 L-Glutamine + 76 L-Glutamate + 1248 ADP + 20 L-Methionine + 85 L-Serine + 43 L-Alanine + 71 L-Aspartate + 38 Glycine + 52 L-Asparagine + 34 L-Arginine + 13 L-Tryptophan + 34 L-Phenylalanine + 85 L-Lysine + 22 L-Tyrosine + 46 L-Threonine + 7 L-Cysteine + 124 L-Leucine + 17 L-Histidine + 62 L-Valine + 22 L-Proline + 67 L-Isoleucine | cytoplasm | - | - | -
r_PAS_chr2-1_0878_SP_degradation | 27 H2O + 27 ATP + PAS_chr2-1_0878_sp => 27 H+ + 27 Phosphate + L-Glutamine + 2 L-Glutamate + 27 ADP + L-Methionine + 3 L-Serine + 2 L-Aspartate + 2 Glycine + L-Asparagine + 4 L-Arginine + L-Lysine + 2 L-Leucine + L-Histidine + L-Isoleucine | cytoplasm | - | - | -
r_PAS_chr2-2_0017_SP_degradation | 27 H2O + 27 ATP + PAS_chr2-2_0017_sp => 27 H+ + 27 Phosphate + 27 ADP + L-Methionine + L-Serine + 3 L-Alanine + L-Aspartate + Glycine + 2 L-Asparagine + L-Arginine + 3 L-Lysine + L-Threonine + 2 L-Leucine + L-Histidine + L-Valine + 2 L-Proline + L-Isoleucine | cytoplasm | - | - | -
r_PAS_chr2-2_0021_SP_degradation | 27 H2O + 27 ATP + PAS_chr2-2_0021_sp => 27 H+ + 27 Phosphate + 27 ADP + L-Methionine + 2 L-Serine + L-Alanine + 2 L-Asparagine + 2 L-Arginine + L-Phenylalanine + 2 L-Lysine + L-Threonine + 6 L-Leucine + L-Valine + 2 L-Proline | cytoplasm | - | - | -
r_PAS_chr2-2_0035_SP_degradation | 27 H2O + 27 ATP + PAS_chr2-2_0035_sp => 27 H+ + 27 Phosphate + 2 L-Glutamine + 27 ADP + L-Methionine + L-Serine + 2 L-Alanine + L-Aspartate + Glycine + L-Asparagine + L-Arginine + L-Tryptophan + L-Lysine + L-Tyrosine + L-Threonine + 2 L-Leucine + 3 L-Proline + 2 L-Isoleucine | cytoplasm | - | - | -
r_PAS_chr2-2_0036_SP_degradation | 28 H2O + 28 ATP + PAS_chr2-2_0036_sp => 28 H+ + 28 Phosphate + 28 ADP + L-Methionine + 2 L-Serine + 2 Glycine + L-Asparagine + 2 L-Arginine + 4 L-Phenylalanine + 2 L-Tyrosine + L-Threonine + 6 L-Leucine + L-Isoleucine | cytoplasm | - | - | -
r_PAS_chr2-2_0039_SP_degradation | 27 H2O + 27 ATP + PAS_chr2-2_0039_sp => 27 H+ + 27 Phosphate + 27 ADP + L-Methionine + L-Serine + L-Aspartate + 2 Glycine + 2 L-Arginine + 5 L-Phenylalanine + L-Cysteine + L-Leucine + L-Histidine + 3 L-Valine + 3 L-Isoleucine | cytoplasm | - | - | -
r_PAS_chr2-2_0044_SP_degradation | 27 H2O + 27 ATP + PAS_chr2-2_0044_sp => 27 H+ + 27 Phosphate + L-Glutamate + 27 ADP + L-Methionine + 3 L-Serine + L-Alanine + 2 L-Aspartate + L-Asparagine + 4 L-Lysine + 3 L-Threonine + 2 L-Valine + 3 L-Proline | cytoplasm | - | - | -
r_PAS_chr2-2_0065_SP_degradation | 27 H2O + 27 ATP + PAS_chr2-2_0065_sp => 27 H+ + 27 Phosphate + 5 L-Glutamate + 27 ADP + L-Methionine + L-Alanine + 2 L-Aspartate + L-Asparagine + L-Arginine + 3 L-Lysine + 3 L-Threonine + 2 L-Leucine + L-Valine + L-Proline | cytoplasm | - | - | -
r_PAS_chr2-2_0076_SP_degradation | 27 H2O + 27 ATP + PAS_chr2-2_0076_sp => 27 H+ + 27 Phosphate + 27 ADP + L-Methionine + L-Alanine + Glycine + L-Asparagine + 2 L-Arginine + L-Tryptophan + 2 L-Phenylalanine + L-Tyrosine + L-Threonine + 5 L-Leucine + L-Histidine + 3 L-Valine + L-Isoleucine | cytoplasm | - | - | -
r_PAS_chr2-2_0084_SP_degradation | 27 H2O + 27 ATP + PAS_chr2-2_0084_sp => 27 H+ + 27 Phosphate + L-Glutamate + 27 ADP + L-Methionine + 2 L-Serine + L-Alanine + 2 L-Aspartate + 3 L-Asparagine + 3 L-Arginine + L-Tryptophan + L-Lysine + 2 L-Leucine + 4 L-Proline | cytoplasm | - | - | -
r_PAS_chr2-2_0092_SP_degradation | 27 H2O + 27 ATP + PAS_chr2-2_0092_sp => 27 H+ + 27 Phosphate + L-Glutamate + 27 ADP + 2 L-Methionine + 3 L-Serine + L-Alanine + L-Asparagine + 3 L-Arginine + 5 L-Phenylalanine + L-Lysine + L-Tyrosine + L-Threonine + 2 L-Leucine | cytoplasm | - | - | -
r_PAS_chr2-2_0094_SP_degradation | 27 H2O + 27 ATP + PAS_chr2-2_0094_sp => 27 H+ + 27 Phosphate + L-Glutamine + 27 ADP + L-Methionine + 3 L-Serine + L-Alanine + 5 L-Aspartate + Glycine + 3 L-Asparagine + L-Phenylalanine + L-Lysine + 2 L-Tyrosine + L-Leucine + L-Proline | cytoplasm | - | - | -
r_PAS_chr2-2_0104_subunit_degradation | 241 H2O + 241 ATP + PAS_chr2-2_0104_subunit => 241 H+ + 241 Phosphate + 6 L-Glutamine + 17 L-Glutamate + 241 ADP + 2 L-Methionine + 15 L-Serine + 17 L-Alanine + 17 L-Aspartate + 9 Glycine + 10 L-Asparagine + 13 L-Arginine + 4 L-Phenylalanine + 10 L-Lysine + 3 L-Tyrosine + 9 L-Threonine + 3 L-Cysteine + 24 L-Leucine + 4 L-Histidine + 12 L-Valine + 4 L-Proline + 8 L-Isoleucine | cytoplasm | - | - | -
r_PAS_chr2-2_0105_SP_degradation | 26 H2O + 26 ATP + PAS_chr2-2_0105_sp => 26 H+ + 26 Phosphate + 26 ADP + L-Methionine + 3 L-Alanine + L-Aspartate + 2 L-Tryptophan + L-Phenylalanine + 2 L-Lysine + 2 L-Tyrosine + L-Cysteine + 2 L-Leucine + 2 L-Valine + 3 L-Isoleucine | cytoplasm | - | - | -
r_PAS_chr2-2_0107_SP_degradation | 27 H2O + 27 ATP + PAS_chr2-2_0107_sp => 27 H+ + 27 Phosphate + 2 L-Glutamine + 27 ADP + L-Methionine + 3 L-Serine + L-Aspartate + 2 L-Tryptophan + 2 L-Phenylalanine + L-Lysine + 2 L-Leucine + 2 L-Proline + 5 L-Isoleucine | cytoplasm | - | - | -
r_PAS_chr2-2_0111_subunit_degradation | 521 H2O + 521 ATP + PAS_chr2-2_0111_subunit => 521 H+ + 521 Phosphate + 10 L-Glutamine + 33 L-Glutamate + 521 ADP + 5 L-Methionine + 22 L-Serine + 36 L-Alanine + 15 L-Aspartate + 29 Glycine + 21 L-Asparagine + 19 L-Arginine + 5 L-Tryptophan + 16 L-Phenylalanine + 25 L-Lysine + 13 L-Tyrosine + 22 L-Threonine + 8 L-Cysteine + 36 L-Leucine + 12 L-Histidine + 28 L-Valine + 17 L-Proline + 30 L-Isoleucine | cytoplasm | - | - | -
r_PAS_chr2-2_0119_subunit_degradation | 422 H2O + 422 ATP + PAS_chr2-2_0119_subunit => 422 H+ + 422 Phosphate + 9 L-Glutamine + 26 L-Glutamate + 422 ADP + 7 L-Methionine + 23 L-Serine + 30 L-Alanine + 21 L-Aspartate + 10 Glycine + 20 L-Asparagine + 18 L-Arginine + 5 L-Tryptophan + 9 L-Phenylalanine + 23 L-Lysine + 9 L-Tyrosine + 24 L-Threonine + 3 L-Cysteine + 41 L-Leucine + 4 L-Histidine + 18 L-Valine + 11 L-Proline + 15 L-Isoleucine | cytoplasm | - | - | -
r_PAS_chr2-2_0125_SP_degradation | 27 H2O + 27 ATP + PAS_chr2-2_0125_sp => 27 H+ + 27 Phosphate + L-Glutamate + 27 ADP + L-Methionine + L-Serine + L-Alanine + L-Aspartate + Glycine + L-Asparagine + 2 L-Arginine + L-Phenylalanine + 4 L-Lysine + L-Tyrosine + 2 L-Leucine + L-Valine + 2 L-Proline + L-Isoleucine | cytoplasm | - | - | -
r_PAS_chr2-2_0127_subunit_degradation | 488 H2O + 488 ATP + PAS_chr2-2_0127_subunit => 488 H+ + 488 Phosphate + 14 L-Glutamine + 22 L-Glutamate + 488 ADP + 10 L-Methionine + 23 L-Serine + 33 L-Alanine + 26 L-Aspartate + 36 Glycine + 25 L-Asparagine + 16 L-Arginine + 7 L-Tryptophan + 25 L-Phenylalanine + 30 L-Lysine + 12 L-Tyrosine + 19 L-Threonine + L-Cysteine + 29 L-Leucine + 10 L-Histidine + 15 L-Valine + 15 L-Proline + 9 L-Isoleucine | cytoplasm | - | - | -
r_PAS_chr2-2_0131_subunit_degradation | 663 H2O + 663 ATP + PAS_chr2-2_0131_subunit => 663 H+ + 663 Phosphate + 25 L-Glutamine + 28 L-Glutamate + 663 ADP + 9 L-Methionine + 34 L-Serine + 37 L-Alanine + 30 L-Aspartate + 31 Glycine + 31 L-Asparagine + 25 L-Arginine + 8 L-Tryptophan + 37 L-Phenylalanine + 29 L-Lysine + 18 L-Tyrosine + 32 L-Threonine + 5 L-Cysteine + 28 L-Leucine + 19 L-Histidine + 33 L-Valine + 34 L-Proline + 18 L-Isoleucine | cytoplasm | - | - | -
r_PAS_chr2-2_0149_subunit_degradation | 626 H2O + 626 ATP + PAS_chr2-2_0149_subunit => 626 H+ + 626 Phosphate + 8 L-Glutamine + 41 L-Glutamate + 626 ADP + 11 L-Methionine + 27 L-Serine + 24 L-Alanine + 36 L-Aspartate + 31 Glycine + 14 L-Asparagine + 26 L-Arginine + 6 L-Tryptophan + 4 L-Phenylalanine + 65 L-Lysine + 15 L-Tyrosine + 28 L-Threonine + 10 L-Cysteine + 48 L-Leucine + 11 L-Histidine + 36 L-Valine + 22 L-Proline + 20 L-Isoleucine | cytoplasm | - | - | -
r_PAS_chr2-2_0160_SP_degradation | 27 H2O + 27 ATP + PAS_chr2-2_0160_sp => 27 H+ + 27 Phosphate + L-Glutamine + 27 ADP + L-Methionine + 2 L-Serine + L-Alanine + L-Aspartate + 2 Glycine + L-Asparagine + 2 L-Arginine + 2 L-Phenylalanine + L-Tyrosine + L-Leucine + L-Histidine + L-Proline + 4 L-Isoleucine | cytoplasm | - | - | -
r_PAS_chr2-2_0165_subunit_degradation | 653 H2O + 653 ATP + PAS_chr2-2_0165_subunit => 653 H+ + 653 Phosphate + 27 L-Glutamine + 34 L-Glutamate + 653 ADP + 8 L-Methionine + 23 L-Serine + 51 L-Alanine + 28 L-Aspartate + 48 Glycine + 15 L-Asparagine + 30 L-Arginine + 17 L-Phenylalanine + 19 L-Lysine + 12 L-Tyrosine + 36 L-Threonine + L-Cysteine + 48 L-Leucine + 6 L-Histidine + 51 L-Valine + 22 L-Proline + 28 L-Isoleucine | cytoplasm | - | - | -
r_PAS_chr2-2_0168_subunit_degradation | 481 H2O + 481 ATP + PAS_chr2-2_0168_subunit => 481 H+ + 481 Phosphate + 9 L-Glutamine + 27 L-Glutamate + 481 ADP + 9 L-Methionine + 26 L-Serine + 36 L-Alanine + 21 L-Aspartate + 30 Glycine + 15 L-Asparagine + 17 L-Arginine + 11 L-Phenylalanine + 28 L-Lysine + 12 L-Tyrosine + 17 L-Threonine + 2 L-Cysteine + 31 L-Leucine + 4 L-Histidine + 32 L-Valine + 17 L-Proline + 27 L-Isoleucine | cytoplasm | - | - | -
r_PAS_chr2-2_0169_SP_degradation | 27 H2O + 27 ATP + PAS_chr2-2_0169_sp => 27 H+ + 27 Phosphate + L-Glutamine + 27 ADP + L-Methionine + L-Serine + 4 L-Alanine + L-Aspartate + 2 Glycine + L-Asparagine + 4 L-Arginine + 2 L-Tryptophan + L-Phenylalanine + L-Lysine + L-Threonine + L-Proline | cytoplasm | - | - | -
r_PAS_chr2-2_0193_SP_degradation | 27 H2O + 27 ATP + PAS_chr2-2_0193_sp => 27 H+ + 27 Phosphate + L-Glutamine + L-Glutamate + 27 ADP + L-Methionine + 6 L-Serine + 2 L-Aspartate + 3 Glycine + L-Phenylalanine + 2 L-Threonine + L-Cysteine + L-Histidine + 2 L-Valine | cytoplasm | - | - | -
r_PAS_chr2-2_0201_SP_degradation | 27 H2O + 27 ATP + PAS_chr2-2_0201_sp => 27 H+ + 27 Phosphate + L-Glutamine + 27 ADP + L-Methionine + 2 L-Serine + L-Alanine + 2 Glycine + L-Arginine + L-Phenylalanine + L-Tyrosine + L-Cysteine + 5 L-Leucine + 3 L-Valine + 2 L-Isoleucine | cytoplasm | - | - | -
r_PAS_chr2-2_0209_subunit_degradation | 733 H2O + 733 ATP + PAS_chr2-2_0209_subunit => 733 H+ + 733 Phosphate + 26 L-Glutamine + 41 L-Glutamate + 733 ADP + 13 L-Methionine + 45 L-Serine + 19 L-Alanine + 37 L-Aspartate + 29 Glycine + 23 L-Asparagine + 29 L-Arginine + 7 L-Tryptophan + 20 L-Phenylalanine + 41 L-Lysine + 23 L-Tyrosine + 32 L-Threonine + 13 L-Cysteine + 62 L-Leucine + 13 L-Histidine + 34 L-Valine + 22 L-Proline + 36 L-Isoleucine | cytoplasm | - | - | -
r_PAS_chr2-2_0220_SP_degradation | 27 H2O + 27 ATP + PAS_chr2-2_0220_sp => 27 H+ + 27 Phosphate + L-Glutamine + 27 ADP + L-Methionine + 3 L-Alanine + L-Aspartate + Glycine + 2 L-Phenylalanine + 3 L-Lysine + L-Threonine + 3 L-Valine + 3 L-Proline + 2 L-Isoleucine | cytoplasm | - | - | -
r_PAS_chr2-2_0230_SP_degradation | 27 H2O + 27 ATP + PAS_chr2-2_0230_sp => 27 H+ + 27 Phosphate + 27 ADP + L-Methionine + L-Serine + 2 L-Alanine + Glycine + L-Arginine + L-Lysine + 3 L-Threonine + L-Cysteine + 2 L-Leucine + 2 L-Histidine + 2 L-Valine + L-Proline + 3 L-Isoleucine | cytoplasm | - | - | -
r_PAS_chr2-2_0235_subunit_degradation | 180 H2O + 180 ATP + PAS_chr2-2_0235_subunit => 180 H+ + 180 Phosphate + 11 L-Glutamine + 6 L-Glutamate + 180 ADP + 2 L-Methionine + 8 L-Serine + 15 L-Alanine + 9 L-Aspartate + 6 Glycine + 9 L-Asparagine + 11 L-Arginine + L-Tryptophan + 3 L-Phenylalanine + 11 L-Lysine + 5 L-Tyrosine + 4 L-Threonine + 3 L-Cysteine + 8 L-Leucine + 2 L-Histidine + 5 L-Valine + 9 L-Proline + 12 L-Isoleucine | cytoplasm | - | - | -
r_PAS_chr2-2_0245_subunit_degradation | 464 H2O + 464 ATP + PAS_chr2-2_0245_subunit => 464 H+ + 464 Phosphate + 22 L-Glutamine + 17 L-Glutamate + 464 ADP + 9 L-Methionine + 37 L-Serine + 23 L-Alanine + 17 L-Aspartate + 16 Glycine + 17 L-Asparagine + 12 L-Arginine + 2 L-Tryptophan + 12 L-Phenylalanine + 25 L-Lysine + 10 L-Tyrosine + 20 L-Threonine + 4 L-Cysteine + 37 L-Leucine + 12 L-Histidine + 19 L-Valine + 17 L-Proline + 30 L-Isoleucine | cytoplasm | - | - | -
r_PAS_chr2-2_0252_SP_degradation | 27 H2O + 27 ATP + PAS_chr2-2_0252_sp => 27 H+ + 27 Phosphate + 2 L-Glutamine + 2 L-Glutamate + 27 ADP + L-Methionine + 3 L-Serine + L-Alanine + 2 Glycine + L-Tryptophan + 2 L-Phenylalanine + 2 L-Tyrosine + 2 L-Threonine + 2 L-Proline + L-Isoleucine | cytoplasm | - | - | -
r_PAS_chr2-2_0266_SP_degradation | 27 H2O + 27 ATP + PAS_chr2-2_0266_sp => 27 H+ + 27 Phosphate + L-Glutamine + 27 ADP + 2 L-Methionine + 2 L-Serine + 4 L-Alanine + 4 L-Arginine + 2 L-Phenylalanine + L-Lysine + 2 L-Threonine + L-Leucine + L-Valine + L-Proline | cytoplasm | - | - | -
r_PAS_chr2-2_0272_subunit_degradation | 933 H2O + 933 ATP + PAS_chr2-2_0272_subunit => 933 H+ + 933 Phosphate + 30 L-Glutamine + 46 L-Glutamate + 933 ADP + 8 L-Methionine + 56 L-Serine + 27 L-Alanine + 36 L-Aspartate + 30 Glycine + 40 L-Asparagine + 29 L-Arginine + 6 L-Tryptophan + 35 L-Phenylalanine + 57 L-Lysine + 24 L-Tyrosine + 42 L-Threonine + 9 L-Cysteine + 107 L-Leucine + 17 L-Histidine + 38 L-Valine + 28 L-Proline + 54 L-Isoleucine | cytoplasm | - | - | -
r_PAS_chr2-2_0276_subunit_degradation | 538 H2O + 538 ATP + PAS_chr2-2_0276_subunit => 538 H+ + 538 Phosphate + 11 L-Glutamine + 10 L-Glutamate + 538 ADP + 12 L-Methionine + 30 L-Serine + 28 L-Alanine + 11 L-Aspartate + 29 Glycine + 16 L-Asparagine + 10 L-Arginine + 14 L-Tryptophan + 38 L-Phenylalanine + 13 L-Lysine + 12 L-Tyrosine + 22 L-Threonine + 10 L-Cysteine + 52 L-Leucine + 11 L-Histidine + 29 L-Valine + 24 L-Proline + 33 L-Isoleucine | cytoplasm | - | - | -
r_PAS_chr2-2_0278_subunit_degradation | 280 H2O + 280 ATP + PAS_chr2-2_0278_subunit => 280 H+ + 280 Phosphate + 7 L-Glutamine + 10 L-Glutamate + 280 ADP + 3 L-Methionine + 20 L-Serine + 17 L-Alanine + 5 L-Aspartate + 14 Glycine + 6 L-Asparagine + 9 L-Arginine + 3 L-Tryptophan + 13 L-Phenylalanine + 24 L-Lysine + 6 L-Tyrosine + 15 L-Threonine + L-Cysteine + 25 L-Leucine + 4 L-Histidine + 15 L-Valine + 10 L-Proline + 10 L-Isoleucine | cytoplasm | - | - | -
r_PAS_chr2-2_0279_subunit_degradation | 396 H2O + 396 ATP + PAS_chr2-2_0279_subunit => 396 H+ + 396 Phosphate + 5 L-Glutamine + 14 L-Glutamate + 396 ADP + 6 L-Methionine + 27 L-Serine + 17 L-Alanine + 24 L-Aspartate + 12 Glycine + 19 L-Asparagine + 10 L-Arginine + 5 L-Tryptophan + 16 L-Phenylalanine + 28 L-Lysine + 13 L-Tyrosine + 25 L-Threonine + 2 L-Cysteine + 28 L-Leucine + 9 L-Histidine + 21 L-Valine + 12 L-Proline + 13 L-Isoleucine | cytoplasm | - | - | -
r_PAS_chr2-2_0283_subunit_degradation | 197 H2O + 197 ATP + PAS_chr2-2_0283_subunit => 197 H+ + 197 Phosphate + 4 L-Glutamine + 3 L-Glutamate + 197 ADP + 4 L-Methionine + 9 L-Serine + 9 L-Alanine + 4 L-Aspartate + 15 Glycine + L-Asparagine + 6 L-Arginine + 2 L-Tryptophan + 4 L-Phenylalanine + 10 L-Lysine + 10 L-Tyrosine + 8 L-Threonine + 2 L-Cysteine + 15 L-Leucine + 6 L-Histidine + 16 L-Valine + 11 L-Proline + 14 L-Isoleucine | cytoplasm | - | - | -
r_PAS_chr2-2_0286_SP_degradation | 27 H2O + 27 ATP + PAS_chr2-2_0286_sp => 27 H+ + 27 Phosphate + 27 ADP + 2 L-Methionine + 4 L-Serine + L-Alanine + L-Aspartate + Glycine + L-Arginine + L-Phenylalanine + L-Lysine + 2 L-Threonine + L-Histidine + 2 L-Valine + L-Proline + 3 L-Isoleucine | cytoplasm | - | - | -
r_PAS_chr2-2_0294_subunit_degradation | 514 H2O + 514 ATP + PAS_chr2-2_0294_subunit => 514 H+ + 514 Phosphate + 15 L-Glutamine + 32 L-Glutamate + 514 ADP + 19 L-Methionine + 30 L-Serine + 34 L-Alanine + 14 L-Aspartate + 37 Glycine + 15 L-Asparagine + 21 L-Arginine + 3 L-Tryptophan + 17 L-Phenylalanine + 27 L-Lysine + 21 L-Tyrosine + 20 L-Threonine + 6 L-Cysteine + 25 L-Leucine + 6 L-Histidine + 25 L-Valine + 15 L-Proline + 15 L-Isoleucine | cytoplasm | - | - | -
r_PAS_chr2-2_0303_subunit_degradation | 601 H2O + 601 ATP + PAS_chr2-2_0303_subunit => 601 H+ + 601 Phosphate + 15 L-Glutamine + 26 L-Glutamate + 601 ADP + 11 L-Methionine + 39 L-Serine + 30 L-Alanine + 24 L-Aspartate + 36 Glycine + 22 L-Asparagine + 23 L-Arginine + 8 L-Tryptophan + 20 L-Phenylalanine + 19 L-Lysine + 10 L-Tyrosine + 33 L-Threonine + 2 L-Cysteine + 54 L-Leucine + 10 L-Histidine + 33 L-Valine + 25 L-Proline + 24 L-Isoleucine | cytoplasm | - | - | -
r_PAS_chr2-2_0330_SP_degradation | 27 H2O + 27 ATP + PAS_chr2-2_0330_sp => 27 H+ + 27 Phosphate + L-Glutamine + L-Glutamate + 27 ADP + L-Methionine + 2 L-Serine + L-Alanine + L-Aspartate + L-Asparagine + L-Arginine + 2 L-Phenylalanine + 2 L-Lysine + 2 L-Tyrosine + L-Leucine + 3 L-Valine + L-Proline + L-Isoleucine | cytoplasm | - | - | -
r_PAS_chr2-2_0338_subunit_degradation | 457 H2O + 457 ATP + PAS_chr2-2_0338_subunit => 457 H+ + 457 Phosphate + 16 L-Glutamine + 27 L-Glutamate + 457 ADP + 5 L-Methionine + 22 L-Serine + 38 L-Alanine + 21 L-Aspartate + 16 Glycine + 14 L-Asparagine + 14 L-Arginine + 2 L-Tryptophan + 17 L-Phenylalanine + 24 L-Lysine + 11 L-Tyrosine + 23 L-Threonine + 4 L-Cysteine + 33 L-Leucine + L-Histidine + 30 L-Valine + 12 L-Proline + 23 L-Isoleucine | cytoplasm | - | - | -
r_PAS_chr2-2_0343_subunit_degradation | 798 H2O + 798 ATP + PAS_chr2-2_0343_subunit => 798 H+ + 798 Phosphate + 13 L-Glutamine + 22 L-Glutamate + 798 ADP + 14 L-Methionine + 63 L-Serine + 39 L-Alanine + 22 L-Aspartate + 53 Glycine + 25 L-Asparagine + 29 L-Arginine + 6 L-Tryptophan + 39 L-Phenylalanine + 26 L-Lysine + 18 L-Tyrosine + 28 L-Threonine + 9 L-Cysteine + 77 L-Leucine + 12 L-Histidine + 47 L-Valine + 26 L-Proline + 47 L-Isoleucine | cytoplasm | - | - | -
r_PAS_chr2-2_0349_subunit_degradation | 1874 H2O + 1874 ATP + PAS_chr2-2_0349_subunit => 1874 H+ + 1874 Phosphate + 73 L-Glutamine + 102 L-Glutamate + 1874 ADP + 27 L-Methionine + 125 L-Serine + 76 L-Alanine + 98 L-Aspartate + 89 Glycine + 64 L-Asparagine + 85 L-Arginine + 8 L-Tryptophan + 46 L-Phenylalanine + 98 L-Lysine + 45 L-Tyrosine + 78 L-Threonine + 22 L-Cysteine + 142 L-Leucine + 23 L-Histidine + 99 L-Valine + 63 L-Proline + 80 L-Isoleucine | cytoplasm | - | - | -
r_PAS_chr2-2_0355_SP_degradation | 27 H2O + 27 ATP + PAS_chr2-2_0355_sp => 27 H+ + 27 Phosphate + L-Glutamate + 27 ADP + L-Methionine + L-Serine + 3 L-Alanine + 3 L-Aspartate + 3 Glycine + L-Asparagine + 2 L-Phenylalanine + L-Lysine + L-Threonine + L-Leucine + 3 L-Valine | cytoplasm | - | - | -
r_PAS_chr2-2_0357_SP_degradation | 27 H2O + 27 ATP + PAS_chr2-2_0357_sp => 27 H+ + 27 Phosphate + L-Glutamine + L-Glutamate + 27 ADP + L-Methionine + 2 L-Serine + L-Aspartate + Glycine + L-Phenylalanine + 3 L-Lysine + 2 L-Tyrosine + L-Threonine + 2 L-Leucine + 2 L-Histidine + L-Valine + L-Proline + L-Isoleucine | cytoplasm | - | - | -
r_PAS_chr2-2_0366_subunit_degradation | 206 H2O + 206 ATP + PAS_chr2-2_0366_subunit => 206 H+ + 206 Phosphate + 8 L-Glutamine + 9 L-Glutamate + 206 ADP + 4 L-Methionine + 10 L-Serine + 12 L-Alanine + 8 L-Aspartate + 12 Glycine + 8 L-Asparagine + 11 L-Arginine + 4 L-Tryptophan + 5 L-Phenylalanine + 15 L-Lysine + 7 L-Tyrosine + 10 L-Threonine + L-Cysteine + 10 L-Leucine + 4 L-Histidine + 8 L-Valine + 4 L-Proline + 10 L-Isoleucine | cytoplasm | - | - | -
r_PAS_chr2-2_0380_subunit_degradation | 1197 H2O + 1197 ATP + PAS_chr2-2_0380_subunit => 1197 H+ + 1197 Phosphate + 40 L-Glutamine + 51 L-Glutamate + 1197 ADP + 17 L-Methionine + 85 L-Serine + 61 L-Alanine + 64 L-Aspartate + 46 Glycine + 35 L-Asparagine + 41 L-Arginine + 21 L-Tryptophan + 48 L-Phenylalanine + 66 L-Lysine + 28 L-Tyrosine + 58 L-Threonine + 5 L-Cysteine + 93 L-Leucine + 18 L-Histidine + 61 L-Valine + 32 L-Proline + 52 L-Isoleucine | cytoplasm | - | - | -
r_PAS_chr2-2_0387_subunit_degradation | 2132 H2O + 2132 ATP + PAS_chr2-2_0387_subunit => 2132 H+ + 2132 Phosphate + 74 L-Glutamine + 115 L-Glutamate + 2132 ADP + 50 L-Methionine + 115 L-Serine + 112 L-Alanine + 99 L-Aspartate + 102 Glycine + 100 L-Asparagine + 91 L-Arginine + 6 L-Tryptophan + 68 L-Phenylalanine + 105 L-Lysine + 47 L-Tyrosine + 87 L-Threonine + 25 L-Cysteine + 140 L-Leucine + 29 L-Histidine + 104 L-Valine + 69 L-Proline + 103 L-Isoleucine | cytoplasm | - | - | -
r_PAS_chr2-2_0391_SP_degradation | 27 H2O + 27 ATP + PAS_chr2-2_0391_sp => 27 H+ + 27 Phosphate + L-Glutamine + 2 L-Glutamate + 27 ADP + L-Methionine + 2 L-Serine + L-Alanine + 2 L-Aspartate + Glycine + L-Asparagine + L-Arginine + L-Tryptophan + L-Lysine + L-Threonine + 2 L-Leucine + 2 L-Valine + 2 L-Isoleucine | cytoplasm | - | - | -
r_PAS_chr2-2_0401_subunit_degradation | 477 H2O + 477 ATP + PAS_chr2-2_0401_subunit => 477 H+ + 477 Phosphate + 9 L-Glutamine + 23 L-Glutamate + 477 ADP + 7 L-Methionine + 36 L-Serine + 17 L-Alanine + 30 L-Aspartate + 15 Glycine + 29 L-Asparagine + 28 L-Arginine + 4 L-Tryptophan + 15 L-Phenylalanine + 35 L-Lysine + 12 L-Tyrosine + 18 L-Threonine + 3 L-Cysteine + 26 L-Leucine + 7 L-Histidine + 22 L-Valine + 15 L-Proline + 17 L-Isoleucine | cytoplasm | - | - | -
r_PAS_chr2-2_0407_subunit_degradation | 535 H2O + 535 ATP + PAS_chr2-2_0407_subunit => 535 H+ + 535 Phosphate + 17 L-Glutamine + 27 L-Glutamate + 535 ADP + 8 L-Methionine + 28 L-Serine + 42 L-Alanine + 29 L-Aspartate + 37 Glycine + 14 L-Asparagine + 17 L-Arginine + 2 L-Tryptophan + 15 L-Phenylalanine + 27 L-Lysine + 10 L-Tyrosine + 14 L-Threonine + 5 L-Cysteine + 40 L-Leucine + 6 L-Histidine + 32 L-Valine + 15 L-Proline + 28 L-Isoleucine | cytoplasm | - | - | -
r_PAS_chr2-2_0420_subunit_degradation | 915 H2O + 915 ATP + PAS_chr2-2_0420_subunit => 915 H+ + 915 Phosphate + 26 L-Glutamine + 47 L-Glutamate + 915 ADP + 12 L-Methionine + 52 L-Serine + 35 L-Alanine + 52 L-Aspartate + 37 Glycine + 32 L-Asparagine + 46 L-Arginine + 11 L-Tryptophan + 37 L-Phenylalanine + 56 L-Lysine + 29 L-Tyrosine + 31 L-Threonine + 5 L-Cysteine + 65 L-Leucine + 12 L-Histidine + 49 L-Valine + 27 L-Proline + 44 L-Isoleucine | cytoplasm | - | - | -
r_PAS_chr2-2_0431_subunit_degradation | 817 H2O + 817 ATP + PAS_chr2-2_0431_subunit => 817 H+ + 817 Phosphate + 28 L-Glutamine + 37 L-Glutamate + 817 ADP + 12 L-Methionine + 50 L-Serine + 47 L-Alanine + 35 L-Aspartate + 34 Glycine + 26 L-Asparagine + 40 L-Arginine + 4 L-Tryptophan + 19 L-Phenylalanine + 35 L-Lysine + 16 L-Tyrosine + 39 L-Threonine + 8 L-Cysteine + 77 L-Leucine + 23 L-Histidine + 48 L-Valine + 21 L-Proline + 31 L-Isoleucine | cytoplasm | - | - | -
r_PAS_chr2-2_0434_subunit_degradation | 201 H2O + 201 ATP + PAS_chr2-2_0434_subunit => 201 H+ + 201 Phosphate + 7 L-Glutamine + 19 L-Glutamate + 201 ADP + 4 L-Methionine + 7 L-Serine + 9 L-Alanine + 14 L-Aspartate + 9 Glycine + 9 L-Asparagine + 11 L-Arginine + L-Tryptophan + 5 L-Phenylalanine + 7 L-Lysine + 5 L-Tyrosine + 10 L-Threonine + L-Cysteine + 11 L-Leucine + 2 L-Histidine + 7 L-Valine + 6 L-Proline + 12 L-Isoleucine | cytoplasm | - | - | -
r_PAS_chr2-2_0462_subunit_degradation | 614 H2O + 614 ATP + PAS_chr2-2_0462_subunit => 614 H+ + 614 Phosphate + 15 L-Glutamine + 35 L-Glutamate + 614 ADP + 11 L-Methionine + 27 L-Serine + 33 L-Alanine + 20 L-Aspartate + 53 Glycine + 15 L-Asparagine + 26 L-Arginine + 6 L-Tryptophan + 18 L-Phenylalanine + 35 L-Lysine + 17 L-Tyrosine + 21 L-Threonine + 12 L-Cysteine + 36 L-Leucine + 12 L-Histidine + 30 L-Valine + 23 L-Proline + 29 L-Isoleucine | cytoplasm | - | - | -
r_PAS_chr2-2_0481_SP_degradation | 24 H2O + 24 ATP + PAS_chr2-2_0481_sp => 24 H+ + 24 Phosphate + 24 ADP + L-Methionine + 4 L-Serine + 2 L-Alanine + L-Phenylalanine + L-Lysine + L-Tyrosine + 3 L-Threonine + 3 L-Leucine + 2 L-Valine + L-Isoleucine | cytoplasm | - | - | -
r_PAS_chr2-2_0492_subunit_degradation | 509 H2O + 509 ATP + PAS_chr2-2_0492_subunit => 509 H+ + 509 Phosphate + 16 L-Glutamine + 30 L-Glutamate + 509 ADP + 7 L-Methionine + 31 L-Serine + 27 L-Alanine + 15 L-Aspartate + 32 Glycine + 16 L-Asparagine + 16 L-Arginine + 2 L-Tryptophan + 19 L-Phenylalanine + 29 L-Lysine + 11 L-Tyrosine + 23 L-Threonine + 5 L-Cysteine + 35 L-Leucine + 14 L-Histidine + 19 L-Valine + 20 L-Proline + 26 L-Isoleucine | cytoplasm | - | - | -
r_PAS_chr2-2_0494_subunit_degradation | 1326 H2O + 1326 ATP + PAS_chr2-2_0494_subunit => 1326 H+ + 1326 Phosphate + 36 L-Glutamine + 85 L-Glutamate + 1326 ADP + 17 L-Methionine + 90 L-Serine + 49 L-Alanine + 63 L-Aspartate + 41 Glycine + 62 L-Asparagine + 76 L-Arginine + 7 L-Tryptophan + 32 L-Phenylalanine + 90 L-Lysine + 40 L-Tyrosine + 50 L-Threonine + 10 L-Cysteine + 77 L-Leucine + 25 L-Histidine + 47 L-Valine + 56 L-Proline + 68 L-Isoleucine | cytoplasm | - | - | -
r_PAS_chr2-2_0496_subunit_degradation | 761 H2O + 761 ATP + PAS_chr2-2_0496_subunit => 761 H+ + 761 Phosphate + 23 L-Glutamine + 35 L-Glutamate + 761 ADP + 9 L-Methionine + 54 L-Serine + 50 L-Alanine + 26 L-Aspartate + 37 Glycine + 33 L-Asparagine + 21 L-Arginine + 6 L-Tryptophan + 36 L-Phenylalanine + 37 L-Lysine + 22 L-Tyrosine + 29 L-Threonine + 2 L-Cysteine + 46 L-Leucine + 10 L-Histidine + 43 L-Valine + 31 L-Proline + 37 L-Isoleucine | cytoplasm | - | - | -
r_PAS_chr3_0024_SP_degradation | 27 H2O + 27 ATP + PAS_chr3_0024_sp => 27 H+ + 27 Phosphate + L-Glutamate + 27 ADP + L-Methionine + 2 L-Serine + L-Alanine + L-Aspartate + 3 Glycine + L-Lysine + L-Tyrosine + 2 L-Threonine + 3 L-Leucine + L-Histidine + 3 L-Valine + L-Isoleucine | cytoplasm | - | - | -
r_PAS_chr3_0036_SP_degradation | 27 H2O + 27 ATP + PAS_chr3_0036_sp => 27 H+ + 27 Phosphate + L-Glutamate + 27 ADP + L-Methionine + 2 L-Serine + 3 L-Alanine + L-Aspartate + 3 Glycine + L-Asparagine + L-Phenylalanine + 2 L-Threonine + L-Cysteine + 3 L-Leucine + L-Valine + L-Isoleucine | cytoplasm | - | - | -
r_PAS_chr3_0037_subunit_degradation | 604 H2O + 604 ATP + PAS_chr3_0037_subunit => 604 H+ + 604 Phosphate + 14 L-Glutamine + 29 L-Glutamate + 604 ADP + 13 L-Methionine + 44 L-Serine + 34 L-Alanine + 24 L-Aspartate + 37 Glycine + 20 L-Asparagine + 28 L-Arginine + 3 L-Tryptophan + 14 L-Phenylalanine + 26 L-Lysine + 17 L-Tyrosine + 26 L-Threonine + 7 L-Cysteine + 41 L-Leucine + 11 L-Histidine + 28 L-Valine + 19 L-Proline + 31 L-Isoleucine | cytoplasm | - | - | -